SRR9206169.asm1 (Gibbons-Lab/2021_microbiome_course_data): Folate Metabolism
Organism: an organism or community that the file does not name
16 reactions and 15 genes.
The model file names no subsystems; reactions are grouped by the subsystem or pathway that their identifiers have in BiGG, VMH, KEGG or MetaCyc, so a group may be only a fragment of its pathway.

- 2-Amino-4-hydroxy-6-(erythro-1,2,3-trihydroxypropyl)dihydropteridine triphosphate + 3 H2O → Dihydroneopterin + 2 H+ + 3 Phosphate in the cytosol. Alkaline phosphatase  Dihydroneopterin (EC 3.1.3.1), encoded by k141_50_4 or k141_77_4.
- Folate + NADPH + H+ → 7,8-Dihydrofolate + NADP+ in the cytosol. Folate reductase (EC 1.5.1.3), encoded by k141_15_93.
- 5-Formiminotetrahydrofolate + 2 H+ → 5,10-Methenyltetrahydrofolate + Ammonium in the cytosol. Formimidoyltransferase cyclodeaminase reversible (EC 4.3.1.4), encoded by k141_34_13.
- H2O + 5,10-Methenyltetrahydrofolate ⇌ 10-Formyltetrahydrofolate + H+ in the cytosol. Methenyltetrahydrofolate cyclohydrolase (EC 1.5.1.15, 3.5.4.9), encoded by k141_9_22.
- H2O + 5,10-Methenyltetrahydrofolate → 10-Formyltetrahydrofolate + H+ in the cytosol. Methenyltetrahydrofolate cyclohydrolase (EC 1.5.1.15, 3.5.4.9), encoded by k141_9_22.
- 5,10-Methylenetetrahydrofolate + NADP+ ⇌ 5,10-Methenyltetrahydrofolate + NADPH in the cytosol. Methylenetetrahydrofolate dehydrogenase (NADP) (EC 1.5.1.5), encoded by k141_9_22.
- H2O + 5,10-Methenyltetrahydrofolate → 5-Formyltetrahydrofolate + H+ in the cytosol. Tetrahydrofolate aminomethyltransferase (EC 2.1.2.10), encoded by k141_34_58.
- 5-Formyltetrahydrofolate + H+ → H2O + 5,10-Methenyltetrahydrofolate in the cytosol. Aminomethyltransferase (EC 2.1.2.10), encoded by k141_15_18.
- 5-Formyltetrahydrofolate + L-Glutamate → N-Formyl-L-glutamate + 5,6,7,8-Tetrahydrofolate in the cytosol. 5-Formyltetrahydrofolate (EC 2.1.2.5), encoded by k141_34_13.
- ATP + Formate + 5,6,7,8-Tetrahydrofolate → 10-Formyltetrahydrofolate + ADP + Phosphate in the cytosol. Formate-tetrahydrofolate ligase (EC 6.3.4.3), encoded by k141_9_22.
- Glycine + NAD+ + 5,6,7,8-Tetrahydrofolate → CO2 + 5,10-Methylenetetrahydrofolate + NADH + Ammonium in the cytosol. Glycine Cleavage System (EC 1.4.4.2, 1.8.1.4, 2.1.2.10), encoded by k141_3_25 or (k141_15_18 and k141_41_172 and k141_76_342) or (k141_15_18 and k141_3_25 and k141_41_172 and k141_76_342).
- 5,10-Methylenetetrahydrofolate + NAD+ → 5,10-Methenyltetrahydrofolate + NADH in the cytosol. Methylenetetrahydrofolate dehydrogenase  NAD (EC 1.5.1.15), encoded by k141_9_22.
- 2 H+ + 5,10-Methylenetetrahydrofolate + NADPH → 5-Methyltetrahydrofolate + NADP+ in the cytosol. 5 10 methylenetetrahydrofolatereductase  NADPH (EC 1.5.1.20), encoded by k141_64_46 or k141_64_47.
- Glycolaldehyde + H2O + NAD+ → Glycolate + 2 H+ + NADH in the cytosol. Glycolaldehyde dehydrogenase (EC 1.2.1.21), no gene assigned.
- 2 Amino 4 hydroxy 6 hydroxymethyl 7 8 dihydropteridine + ATP → 2 Amino 4 hydroxy 6 hydroxymethyl 7 8 dihydropteridine diphosphate + AMP + H+ in the cytosol. 2-amino-4-hydroxy-6-hydroxymethyldihydropteridine diphosphokinase, encoded by k141_27_109 or k141_27_181.
- 2 Amino 4 hydroxy 6 hydroxymethyl 7 8 dihydropteridine diphosphate + 4-Aminobenzoate → Dihydropteroate + Diphosphate in the cytosol. Dihydropteroate synthase (EC 2.5.1.15), encoded by k141_68_204.